# Cardiolipin Biosynthesis CL(11:0/i-19:0/24:0/25:0) (SMP0188740)

Organism: Homo sapiens
Category: Metabolite Pathway / Metabolic

## Description
Cardiolipin (CL) is an important component of the inner mitochondrial membrane where it constitutes about 20% of the total lipid composition. It is essential for the optimal function of numerous enzymes that are involved in mitochondrial energy metabolism (Wikipedia). Cardiolipin biosynthesis occurs mainly in the mitochondria, but there also exists an alternative synthesis route for CDP-diacylglycerol that takes place in the endoplasmic reticulum. This second route may supplement this pathway. All membrane-localized enzymes are coloured dark green in the image. First, dihydroxyacetone phosphate (or glycerone phosphate) from glycolysis is used by the cytosolic enzyme glycerol-3-phosphate dehydrogenase [NAD(+)] to synthesize sn-glycerol 3-phosphate. Second, the mitochondrial outer membrane enzyme glycerol-3-phosphate acyltransferase esterifies an acyl-group to the sn-1 position of sn-glycerol 3-phosphate to form 1-acyl-sn-glycerol 3-phosphate (lysophosphatidic acid or LPA). Third, the enzyme 1-acyl-sn-glycerol-3-phosphate acyltransferase converts LPA into phosphatidic acid (PA or 1,2-diacyl-sn-glycerol 3-phosphate) by esterifying an acyl-group to the sn-2 position of the glycerol backbone. PA is then transferred to the inner mitochondrial membrane to continue cardiolipin synthesis. Fourth, magnesium-dependent phosphatidate cytidylyltransferase catalyzes the conversion of PA into CDP-diacylglycerol. Fifth, CDP-diacylglycerol--glycerol-3-phosphate 3-phosphatidyltransferase synthesizes phosphatidylglycerophosphate (PGP). Sixth, phosphatidylglycerophosphatase and protein-tyrosine phosphatase dephosphorylates PGP to form phosphatidylglycerol (PG). Last, cardiolipin synthase catalyzes the synthesis of cardiolipin by transferring a phosphatidyl group from a second CDP-diacylglycerol to PG. It requires a divalent metal cation cofactor.

## References
PMID 16678169, PMID 21173190, PMID 22409430, PMID 16460752, PMID 24549054, PMID 7772607, PMID 14702039, PMID 17974005